Glycine and Serine Metabolism in an organism or community that the file does not name
Subsystem of SRR9275069.asm1 (Gibbons-Lab/2021_microbiome_course_data), a genome-scale metabolic model of an organism or community that the file does not name. It holds 10 reactions and 14 genes.
The model file names no subsystems; reactions are grouped by the subsystem or pathway that their identifiers have in BiGG, VMH, KEGG or MetaCyc, so a group may be only a fragment of its pathway.

- (S)-2-Hydroxyglutarate + NAD+ <=> 2-Oxoglutarate + H+ + NADH in the cytosol. (S)-alpha-hydroxyglutarate dehydrogenase (EC 1.1.1.272, 1.1.1.399), encoded by k141_52_131.
- ATP + (R)-Glycerate => D-Glycerate 2-phosphate + ADP + H+ in the cytosol. Glycerate kinase (EC 2.7.1.165, 2.7.1.31), encoded by k141_50_90.
- L-Aspartate 4-semialdehyde + H+ + NADH => L-Homoserine + NAD+ in the cytosol. Homoserine dehydrogenase  NADH   irreversible (EC 1.1.1.3), encoded by k141_41_19.
- 3-Phospho-D-glycerate + NAD+ => 3-Phosphohydroxypyruvate + H+ + NADH in the cytosol. Phosphoglycerate dehydrogenase (EC 1.1.1.95), encoded by k141_10_59 or k141_13_2 or k141_52_131 or (k141_10_59 and k141_52_131).
- 3-Phosphohydroxypyruvate + L-Glutamate => 2-Oxoglutarate + O-Phospho-L-serine in the cytosol. Phosphoserine transaminase (EC 2.6.1.52), encoded by k141_44_11.
- H2O + O-Phospho-L-serine => Phosphate + L-Serine in the cytosol. Phosphoserine phosphatase (L-serine) (EC 3.1.3.3), encoded by k141_22_61 or k141_30_21 or (k141_22_61 and k141_48_111).
- L-Serine + 5,6,7,8-Tetrahydrofolate <=> Glycine + H2O + 5,10-Methylenetetrahydrofolate in the cytosol. Glycine hydroxymethyltransferase, reversible (EC 2.1.2.1), encoded by k141_31_75.
- L-Serine => Ammonium + Pyruvate in the cytosol. L-serine deaminase (EC 4.3.1.15, 4.3.1.17, 4.3.1.19), encoded by k141_31_60 or k141_48_2.
- D-Serine => Ammonium + Pyruvate in the cytosol. D-serine deaminase (EC 4.3.1.18), encoded by k141_31_60.
- NAD+ + L-Threonine => L-2-Amino-3-oxobutanoate + H+ + NADH in the cytosol. L-threonine dehydrogenase (EC 1.1.1.103), encoded by k141_44_25 or k141_51_6.

Genes: k141_52_131, k141_31_75, k141_50_90, k141_41_19, k141_10_59, k141_13_2, k141_44_11, k141_22_61, k141_30_21, k141_48_111, k141_31_60, k141_48_2, k141_44_25, k141_51_6